AA3 (Toepfer-Lab/C7-maize-syncom): Purine metabolism
Organism: an organism or community that the file does not name
4 reactions and 3 genes.
The model file names no subsystems; reactions are grouped by the subsystem or pathway that their identifiers have in BiGG, VMH, KEGG or MetaCyc, so a group may be only a fragment of its pathway.

reaction | equation | compartment | EC | gene rule | PMID
GDPDPKE | ATP + GTP + 6 H+ → AMP + PppGpp | cytosol | - | WP_079239979.1 | -
PPGPPDPE | H2O + PppGpp → GTP + 7 H+ + Diphosphate | cytosol | - | WP_079239979.1 | -
Ribosylpyrimidine nucleosidase | Guanosine + H2O → Guanine + D-Ribose | cytosol | 3.2.2.1, 3.2.2.8 | WP_079237884.1 | -
Nucleoside diphosphate kinase  ATPIDP | ATP + IDP ⇌ ADP + ITP | cytosol | 2.7.4.6 | WP_079238588.1 | -

Genes: WP_079239979.1, WP_079237884.1, WP_079238588.1